Arginine and proline metabolism in Bacteroides intestinalis
Subsystem of Bacteroides intestinalis 341, DSM 17393 (cgj-tang/MAMBO_MCMC_run), a genome-scale metabolic model of Bacteroides intestinalis. It holds 27 reactions and 25 genes.
The model file names no subsystems; reactions are grouped by the subsystem or pathway that their identifiers have in BiGG, VMH, KEGG or MetaCyc, so a group may be only a fragment of its pathway.

1. acetylornithine transaminase (ACOTA), EC 2.6.1.11
   N(2)-acetyl-L-ornithine + 2-Oxoglutarate ⇌ 2-acetamido-5-oxopentanoate + L-glutamate(1-)  (cytosol)
   Genes: 471870.8.peg.555 [g50]

2. N-acetyl-g-glutamyl-phosphate reductase (AGPR), EC 1.2.1.38
   2-acetamido-5-oxopentanoate + NADP+ + phosphate ⇌ N-acetyl-L-gamma-glutamyl phosphate(3-) + H+ + NADPH  (cytosol)
   Genes: 471870.8.peg.554 [g74]

3. N-acetylglutamate synthase (ACGS), EC 2.3.1.1
   Acetyl-CoA + L-glutamate(1-) → N-acetyl-L-glutamate(2-) + CoA + H+  (cytosol)
   Genes: 471870.8.peg.551 [g39]

4. acetylglutamate kinase (ACGK), EC 2.7.2.8
   N-acetyl-L-glutamate(2-) + ATP → N-acetyl-L-gamma-glutamyl phosphate(3-) + ADP  (cytosol)
   Genes: 471870.8.peg.1315 [g38]

5. glutamate 5-kinase (GLU5K), EC 2.7.2.11
   ATP + L-glutamate(1-) → ADP + L-Glutamate 5-phosphate  (cytosol)
   Genes: 471870.8.peg.577 [g347]

6. Glutamate-5-semialdehyde dehydrogenase, reversible (G5SDr), EC 1.2.1.41
   L-Glutamate 5-phosphate + H+ + NADPH ⇌ L-Glutamate 5-semialdehyde + NADP+ + phosphate  (cytosol)
   Genes: 471870.8.peg.609 [g314]

7. L-glutamate 5-semialdehyde dehydratase (spontaneous) (G5SADs), EC 2.4.1.38
   L-Glutamate 5-semialdehyde → 1-Pyrroline-5-carboxylate + H2O + H+  (cytosol)

8. 1-pyrroline-5-carboxylate dehydrogenase (P5CD), EC 1.5.1.12
   1-Pyrroline-5-carboxylate + 2 H2O + NAD+ → L-glutamate(1-) + H+ + NADH  (cytosol)
   Genes: 0000000.0.peg.1508 [g564]

9. L-ProlineNADP+ 5-oxidoreductase (P5CRyr), EC 1.5.1.2
   NADP+ + L-proline ⇌ 1-Pyrroline-5-carboxylate + 2 H+ + NADPH  (cytosol)
   Genes: 471870.8.peg.556 [g565]

10. Adenosylmethionine decarboxylase (ADMDCr), EC 4.1.1.50
   S-Adenosyl-L-methionine + H+ ⇌ S-Adenosylmethioninamine + CO2  (cytosol)
   Genes: 0000000.0.peg.3242 [g61]

11. argininosuccinate lyase (ARGSL), EC 4.3.2.1
   N(omega)-(L-Arginino)succinate ⇌ L-argininium(1+) + Fumarate  (cytosol)
   Genes: 471870.8.peg.32 [g71] or 471870.8.peg.563 [g129]

12. arginine decarboxylase (ARGDC), EC 4.1.1.19
   L-argininium(1+) + H+ → agmatinium(2+) + CO2  (cytosol)
   Genes: 0000000.0.peg.1314 [g126]

13. Agmantine deiminase (AGMD), EC 3.5.3.12
   agmatinium(2+) + H2O → N-Carbamoylputrescine + Ammonium  (cytosol)
   Genes: 0000000.0.peg.1893 [g73]

14. N-Carbamoylputrescine amidase (NCPTRCA), EC 3.5.1.53
   H2O + 2 H+ + N-Carbamoylputrescine → CO2 + Ammonium + Putrescine  (cytosol)
   Genes: 0000000.0.peg.1894 [g534]

15. carbamoyl-phosphate synthase (glutamine-hydrolysing) (CBPS), EC 6.3.5.5
   2 ATP + L-glutamine + H2O + Bicarbonate → 2 ADP + Carbamoyl phosphate + L-glutamate(1-) + 2 H+ + phosphate  (cytosol)
   Genes: (471870.8.peg.1806 [g182] and 471870.8.peg.1807 [g183]) or 471870.8.peg.30 [g184]

16. N-acetylornithine carbamoyltransferase (ACOCT), EC 2.1.3.9
   N(2)-acetyl-L-ornithine + Carbamoyl phosphate → N-Acetyl-L-citrulline + phosphate  (cytosol)
   Genes: 471870.8.peg.610 [g46]

17. N-succinyl-L-ornithine transcarbamylase (SUCORNTC), EC 2.1.3.11
   Carbamoyl phosphate + N2-Succinyl-L-ornithine → phosphate + N-succinyl-L-citrulline  (cytosol)

18. N-succinyl-L-citrulline desuccinylase (spontaneous) (SUCCITRDSs)
   H2O + N-succinyl-L-citrulline → L-citrulline + H+ + Succinate  (cytosol)

19. putative succinylornthine synthesis (hypothetical reaction) (HYPSUCORNS)
   Ornithine + Succinate → H2O + N2-Succinyl-L-ornithine  (cytosol)

20. L-erythro-4-Hydroxyglutamate:2-oxoglutarate aminotransferase (EHGLAT), EC 2.6.1.1
   2-Oxoglutarate + erythro-4-hydroxy-L-glutamate(1-) → 4-hydroxy-2-oxoglutarate(2-) + L-glutamate(1-)  (cytosol)
   Genes: 0000000.0.peg.124 [g275] or 0000000.0.peg.2286 [g276] or 0000000.0.peg.3166 [g277] or 0000000.0.peg.450 [g278]

21. methylthioadenosine nucleosidase (MTAN), EC 3.2.2.16
   5-Methylthioadenosine + H2O → 5-Methylthio-D-ribose + Adenine  (cytosol)
   Genes: 0000000.0.peg.3849 [g76]

22. ornithine transaminase (ORNTA), EC 2.6.1.13
   2-Oxoglutarate + Ornithine → L-Glutamate 5-semialdehyde + L-glutamate(1-)  (cytosol)

23. L-ProlineNAD+ 5-oxidoreductase (PRO1x), EC 1.5.1.2
   NAD+ + L-proline → 1-Pyrroline-5-carboxylate + 2 H+ + NADH  (cytosol)
   Genes: 0000000.0.peg.556 [g624]

24. Proline dehydrogenase (PROD2), EC 1.5.99.8
   FAD + L-proline → 1-Pyrroline-5-carboxylate + FADH2 + H+  (cytosol)
   Genes: 0000000.0.peg.1508 [g564]

25. Proline dehydrogenase (trans-4-Hydroxy-L-proline) (PROD3), EC 1.5.99.8
   trans-4-hydroxy-L-proline + FAD ⇌ L-1-Pyrroline-3-hydroxy-5-carboxylate + FADH2 + H+  (cytosol)
   Genes: 0000000.0.peg.1508 [g564]

26. Spermidine acetyltransferase (SPMDAT1), EC 2.3.1.57
   Acetyl-CoA + Spermidine → N(1)-acetylspermidinium(2+) + CoA + H+  (cytosol)
   Genes: 0000000.0.peg.2290 [g674]

27. Spermidine acetyltransferase (N8) (SPMDAT2), EC 2.3.1.57
   Acetyl-CoA + Spermidine → CoA + H+ + N(8)-acetylspermidinium(2+)  (cytosol)
   Genes: 0000000.0.peg.2290 [g674]

Genes: 471870.8.peg.1315, 471870.8.peg.551, 471870.8.peg.610, 471870.8.peg.555, 0000000.0.peg.3242, 0000000.0.peg.1893, 471870.8.peg.554, 0000000.0.peg.1314, 471870.8.peg.32, 471870.8.peg.563, 471870.8.peg.1806, 471870.8.peg.1807, 471870.8.peg.30, 0000000.0.peg.124, 0000000.0.peg.2286, 0000000.0.peg.3166, 0000000.0.peg.450, 471870.8.peg.609, 471870.8.peg.577, 0000000.0.peg.3849, 0000000.0.peg.1894, 0000000.0.peg.1508, 471870.8.peg.556, 0000000.0.peg.556, 0000000.0.peg.2290